One carbon pool by folate - Salmonella enterica subsp. enterica serovar Typhimurium ST4/74
KEGG pathway seb00670
Organism: Salmonella enterica subsp. enterica serovar Typhimurium ST4/74 (Prokaryotes > Bacteria > Enterobacteria > Salmonella)
The steps and any description are KEGG's general ones. This genome's genes are matched to them by orthology.
Class: Metabolism > Metabolism of cofactors and vitamins

C1-unit interconversion, prokaryotes (module M00140, partly present):
Step 1: Tetrahydrofolate <=> 5,10-Methylenetetrahydrofolate. 5,10-Methylenetetrahydrofolate + Glycine + H2O <=> Tetrahydrofolate + L-Serine (R00945, EC 2.1.2.1). Catalysed by glycine hydroxymethyltransferase: glyA (STM474_2659).
Step 2: 5,10-Methylenetetrahydrofolate <=> 5,10-Methenyltetrahydrofolate. 5,10-Methylenetetrahydrofolate + NADP+ <=> 5,10-Methenyltetrahydrofolate + NADPH (R01220, EC 1.5.1.5). Catalysed by methylenetetrahydrofolate dehydrogenase (NADP+) / methenyltetrahydrofolate cyclohydrolase: folD (STM474_0563).
Step 3: 5,10-Methenyltetrahydrofolate <=> 10-Formyltetrahydrofolate. 5,10-Methenyltetrahydrofolate + H2O <=> 10-Formyltetrahydrofolate + H+ (R01655, EC 3.5.4.9). Catalysed by methylenetetrahydrofolate dehydrogenase (NADP+) / methenyltetrahydrofolate cyclohydrolase: folD.
Step 4: 10-Formyltetrahydrofolate <=> Tetrahydrofolate. Reaction R00943. No gene is listed for this step.

Further reactions:
* L-Methionine => S-Adenosyl-L-methionine. Orthophosphate + Diphosphate + S-Adenosyl-L-methionine <=> ATP + L-Methionine + H2O (R00177, EC 2.5.1.6). Catalysed by S-adenosylmethionine synthetase: metK (STM474_3238).
* 5-Methyltetrahydrofolate <=> Tetrahydrofolate. 5-Methyltetrahydrofolate + L-Homocysteine <=> Tetrahydrofolate + L-Methionine (R00946, EC 2.1.1.13). Catalysed by 5-methyltetrahydrofolate--homocysteine methyltransferase: metH (STM474_4378).
* Tetrahydrofolate <=> 5,10-Methylenetetrahydrofolate. [Protein]-S8-aminomethyldihydrolipoyllysine + Tetrahydrofolate <=> Dihydrolipoylprotein + 5,10-Methylenetetrahydrofolate + Ammonia (R04125, EC 2.1.2.10). Catalysed by glycine cleavage system T protein (aminomethyltransferase): gcvT (STM474_3202).
* 5,10-Methylenetetrahydrofolate <=> Dihydrofolate. dUMP + 5,10-Methylenetetrahydrofolate <=> Dihydrofolate + dTMP (R02101, EC 2.1.1.45). Catalysed by thymidylate synthase: thyA (STM474_3147).
* Dihydrofolate <=> Tetrahydrofolate. Tetrahydrofolate + NAD+ <=> Dihydrofolate + NADH + H+ (R00936, EC 1.5.1.3). Catalysed by dihydrofolate reductase: folA (STM474_0091).
* Dihydrofolate <=> Tetrahydrofolate. Tetrahydrofolate + NADP+ <=> Dihydrofolate + NADPH + H+ (R00939, EC 1.5.1.3). Catalysed by dihydrofolate reductase: folA.
* 5,10-Methylenetetrahydrofolate => 5-Methyltetrahydrofolate. 5-Methyltetrahydrofolate + NAD+ <=> 5,10-Methylenetetrahydrofolate + NADH + H+ (R07168, EC 1.5.1.54). Catalysed by methylenetetrahydrofolate reductase (NADH): metF (STM474_4290).
* 5,10-Methenyltetrahydrofolate => Folinic acid. Folinic acid <=> 5,10-Methenyltetrahydrofolate + H2O (R02300, EC 2.1.2.10). Catalysed by glycine cleavage system T protein (aminomethyltransferase): gcvT.
* Folinic acid => 5,10-Methenyltetrahydrofolate. ATP + Folinic acid + H+ <=> ADP + Orthophosphate + 5,10-Methenyltetrahydrofolate (R02301, EC 6.3.3.2). Catalysed by 5-formyltetrahydrofolate cyclo-ligase: ygfA (STM474_3208).
* 5,10-Methenyltetrahydrofolate => Tetrahydrofolate. 5'-Phosphoribosylglycinamide + 5,10-Methenyltetrahydrofolate + H2O <=> 5'-Phosphoribosyl-N-formylglycinamide + Tetrahydrofolate (R04326, EC 2.1.2.2). Catalysed by phosphoribosylglycinamide formyltransferase 1: purN (STM474_2603).
* 10-Formyltetrahydrofolate => Tetrahydrofolate. 10-Formyltetrahydrofolate + H2O <=> Formate + Tetrahydrofolate (R00944, EC 3.5.1.10). Catalysed by formyltetrahydrofolate deformylase: purU (STM474_1773).
* 10-Formyltetrahydrofolate <=> Tetrahydrofolate. 10-Formyltetrahydrofolate + 5'-Phosphoribosylglycinamide <=> Tetrahydrofolate + 5'-Phosphoribosyl-N-formylglycinamide (R04325, EC 2.1.2.2). Catalysed by phosphoribosylglycinamide formyltransferase 1: purN.
* 10-Formyltetrahydrofolate <=> Tetrahydrofolate. 10-Formyltetrahydrofolate + 1-(5'-Phosphoribosyl)-5-amino-4-imidazolecarboxamide <=> Tetrahydrofolate + 1-(5'-Phosphoribosyl)-5-formamido-4-imidazolecarboxamide (R04560, EC 2.1.2.3). Catalysed by phosphoribosylaminoimidazolecarboxamide formyltransferase / IMP cyclohydrolase: purH (STM474_4362).
* Folate => Tetrahydrofolate. Tetrahydrofolate + 2 NAD+ <=> Folate + 2 NADH + 2 H+ (R00937, EC 1.5.1.3). Catalysed by dihydrofolate reductase: folA.
* Folate => Tetrahydrofolate. Tetrahydrofolate + 2 NADP+ <=> Folate + 2 NADPH + 2 H+ (R00940, EC 1.5.1.3). Catalysed by dihydrofolate reductase: folA.
* Folate <=> Dihydrofolate. Dihydrofolate + NAD+ <=> Folate + NADH + H+ (R02235, EC 1.5.1.3). Catalysed by dihydrofolate reductase: folA.
* Folate <=> Dihydrofolate. Dihydrofolate + NADP+ <=> Folate + NADPH + H+ (R02236, EC 1.5.1.3). Catalysed by dihydrofolate reductase: folA.

Other genes on the map:
* gcvP (STM474_3200): glycine cleavage complex protein P, glycine decarboxylase [K00281; EC 1.4.4.2]
* lpdA (STM474_0162): dihydrolipoamide dehydrogenase [K00382; EC 1.8.1.4]
* gcvH (STM474_3201): glycine cleavage system protein H [K02437]

Modules complete in this genome:
* Tetrahydrofolate biosynthesis, GTP => THF (M00126)
* Glycine cleavage system (M00621)
